Biosynthesis of ansamycins in Corynebacterium pseudotuberculosis PAT10
Subsystem of Path2Models BMID000000142157, a genome-scale metabolic model of Corynebacterium pseudotuberculosis PAT10. It holds 1 reaction and 1 gene.
The model assigns no subsystems; reactions are grouped by the KEGG pathway of their KEGG reaction, so a group may be only a fragment of its pathway. Arrows are two-way because the pipeline did not curate directions.

1. sedoheptulose-7-phosphate:D-glyceraldehyde-3-phosphate glycolaldehydetransferase (MNXR60191_i), EC 2.2.1.-, 2.2.1.1
   sedoheptulose 7-phosphate(2-) + 1-deoxy-1-imino-D-erythrose 4-phosphate <-> 3-amino-3-deoxy-D-fructose 6-phosphate + D-ribose 5-phosphate  (intracellular)
   Genes: CpPAT10_1096